AGORA2 Escherichia coli KTE125: Drug metabolism
Organism: Escherichia coli KTE125
185 reactions and 4 genes.

reaction | equation | compartment | EC | gene rule | PMID
1HIBUP_S_GLCAASE: 1-hydroxy S-ibuprofen beta-glucuronidase | 1-hydroxy S-ibuprofen-glucuronide + H2O → 1-hydroxy S-ibuprofen + D-glucuronate + H+ | cytosol | - | 1169382.3.1868_56.peg | -
1HMDGLUC_GLCAASE: 1-OH-midazolam-glucuronide beta-glucuronidase | 1-OH-midazolam-glucuronide + H2O → 1-OH-midazolam + D-glucuronate | cytosol | - | 1169382.3.1868_56.peg | -
2HATVACIDGLUC_GLCAASE: 2-hydroxy-atorvastatin-acyl-glucuronide beta-glucuronidase | 2-hydroxy-atorvastatin-acyl-glucuronide + H2O → 2-hydroxy-atorvastatin-acid / ortho-hydroxy-atorvastatin acid + D-glucuronate + H+ | cytosol | - | 1169382.3.1868_56.peg | -
2HATVLACGLUC_GLCAASE: 2-hydroxy-atorvastatin-lactone-glucuronide beta-glucuronidase | 2-hydroxy-atorvastatin-lactone-glucuronide + H2O → 2-hydroxy-atorvastatin-lactone / ortho-hydroxy-atorvastatin lactone + D-glucuronate | cytosol | - | 1169382.3.1868_56.peg | -
2HIBUP_S_GLCAASE: 2-hydroxy-S-ibuprofen beta-glucuronidase | 2-hydroxy S-ibuprofen-glucuronide + H2O → 2-hydroxy-S-ibuprofen + D-glucuronate + H+ | cytosol | - | 1169382.3.1868_56.peg | -
2OH_CBZ_GLC_GLCAASE: 2-Hydroxy Carbamazepine Glucuronide beta-glucuronidase | 2-Hydroxy Carbamazepine Glucuronide + H2O → 2-Hydroxycarbamazepine + D-glucuronate | cytosol | - | 1169382.3.1868_56.peg | -
2OH_MTZ_GLC_GLCAASE: 2-Hydroxymetronidazole Glucuronide beta-glucuronidase | 2-Hydroxymetronidazole Glucuronide + H2O → 2-Hydroxymetronidazole + D-glucuronate | cytosol | - | 1169382.3.1868_56.peg | -
3HIBUP_S_GLCAASE: 3-hydroxy S-ibuprofen beta-glucuronidase | 3-hydroxy S-ibuprofen-glucuronide + H2O → 3-hydroxy S-ibuprofen + D-glucuronate + H+ | cytosol | - | 1169382.3.1868_56.peg | -
3OH_CBZ_GLC_GLCAASE: 3-Hydroxy Carbamazepine Glucuronide beta-glucuronidase | 3-Hydroxy Carbamazepine Glucuronide + H2O → 3-Hydroxycarbamazepine + D-glucuronate | cytosol | - | 1169382.3.1868_56.peg | -
3OH_DLOR_GLC_GLCAASE: 3-Hydroxydesloratadine Glucuronide beta-glucuronidase | 3-Hydroxydesloratadine Glucuronide + H2O → 3-Hydroxydesloratadine + D-glucuronate | cytosol | - | 1169382.3.1868_56.peg | -
3OH_MDEA_GLC_GLCAASE: 3-Hydroxy N-Desethylamiodarone Glucuronide (3-Hydroxy_MDEA_Glc) (M15) beta-glucuronidase | 3-Hydroxy N-Desethylamiodarone Glucuronide (3-Hydroxy_MDEA_Glc) (M15) + H2O → 3-Hydroxy N-Desethylamiodarone (3-Hydroxy_MDEA) (M8) + D-glucuronate | cytosol | - | 1169382.3.1868_56.peg | -
3OH_MXN_GLC_GLCAASE: 3-Hydroxymorphinan O-Glucuronide beta-glucuronidase | 3-Hydroxymorphinan O-Glucuronide + H2O → 3-Hydroxymorphinan + D-glucuronate | cytosol | - | 1169382.3.1868_56.peg | -
4DH_TPNO_1GLC_GLCAASE: 4-Dehydroxytempol 1-O-Glucuronide beta-glucuronidase | 4-Dehydroxytempol 1-O-Glucuronide + H2O → 4-Dehydroxytempol + D-glucuronate + H+ | cytosol | - | 1169382.3.1868_56.peg | -
4HMDGLUC_GLCAASE: 4-OH-midazolam-glucuronide beta-glucuronidase | 4-OH-midazolam-glucuronide + H2O → 4-OH-midazolam + D-glucuronate | cytosol | - | 1169382.3.1868_56.peg | -
4OH_DCF_GLC_GLCAASE: 4-Hydroxydiclofenac Glucuronide beta-glucuronidase | 4-Hydroxydiclofenac Glucuronide + H2O → 4-Hydroxydiclofenac + D-glucuronate + H+ | cytosol | - | 1169382.3.1868_56.peg | -
4OH_KP_GLC_GLCAASE: 4-Hydroxybenzyl Ketoprofen Glucuronide beta-glucuronidase | 4-Hydroxybenzyl Ketoprofen Glucuronide + H2O → 4-Hydroxybenzyl Ketoprofen + D-glucuronate + H+ | cytosol | - | 1169382.3.1868_56.peg | -
4OH_LEVOLE_GLC_GLCAASE: 4-Hydroxy Levamisole Glucuronide beta-glucuronidase | 4-Hydroxy Levamisole Glucuronide + H2O → 4-Hydroxy Levamisole (M1) + D-glucuronate | cytosol | - | 1169382.3.1868_56.peg | -
4OH_METH_GLC_GLCAASE: 4-Hydroxymethamphetamine Glucuronide beta-glucuronidase | 4-Hydroxymethamphetamine Glucuronide + H2O → 4-Hydroxymethamphetamine + D-glucuronate + H+ | cytosol | - | 1169382.3.1868_56.peg | -
4OH_PROPL_GLC_GLCAASE: 4-Hydroxypropranolol Glucuronide beta-glucuronidase | 4-Hydroxypropranolol Glucuronide + H2O → 4-Hydroxypropanolol + D-glucuronate | cytosol | - | 1169382.3.1868_56.peg | -
4OH_TRZ_GLC_GLCAASE: 4-Hydroxy Triazolam Glucuronide beta-glucuronidase | 4-Hydroxy Triazolam Glucuronide + H2O → 4-Hydroxytriazolam + D-glucuronate | cytosol | - | 1169382.3.1868_56.peg | -
4OH_VCZ_GLC_GLCAASE: 4-Hydroxyvoriconazole Glucuronide beta-glucuronidase | 4-Hydroxyvoriconazole Glucuronide + H2O → 4-Hydroxyvoriconazole + D-glucuronate + H+ | cytosol | - | 1169382.3.1868_56.peg | -
56DFURADH: Dihydrouracil Dehydrogenase (NADP) (5,6-dihydro-fluorouracil) | 5,6-Dihydro-5-fluorouracil + NADP+ ⇌ 5-Fluorouracil + H+ + NADPH | cytosol | - | 1169382.3.2496_36.peg | -
5OHFVSGLU_GLCAASE: 5-hydroxy-fluvastatin-glucuronide beta-glucuronidase | 5-hydroxy-fluvastatin-glucuronide + H2O → 5-hydroxy-fluvastatin + D-glucuronate | cytosol | - | 1169382.3.1868_56.peg | -
5OH_SULFP_GLC_GLCAASE: 5-Hydroxy-Sulfapyridine-O-Glucuronide beta-glucuronidase | 5-Hydroxy-Sulfapyridine-O-Glucuronide + H2O → 5-Hydroxy-Sulfapyridine + D-glucuronate + H+ | cytosol | - | 1169382.3.1868_56.peg | -
6BHGLZGLC_GLCAASE: 6-beta-OH-gliclazide-glucuronide beta-glucuronidase | 6-beta-OH-gliclazide-glucuronide + H2O → 6-beta-OH-gliclazide + D-glucuronate | cytosol | - | 1169382.3.1868_56.peg | -
6OHFVSGLU_GLCAASE: 6-hydroxy-fluvastatin-glucuronide beta-glucuronidase | 6-hydroxy-fluvastatin-glucuronide + H2O → 6-hydroxy-fluvastatin + D-glucuronate | cytosol | - | 1169382.3.1868_56.peg | -
7BHGLZ_GLCAASE: 7-beta-OH-gliclazide beta-glucuronidase | 7-beta-OH-gliclazide-glucuronide + H2O → 7-beta-OH-gliclazide + D-glucuronate | cytosol | - | 1169382.3.1868_56.peg | -
7OH_EFV_GLC_GLCAASE: 7-hydroxy-Efavirenz Glucuronide beta-glucuronidase | 7-hydroxy-Efavirenz Glucuronide + H2O → 7-hydroxy-Efavirenz + D-glucuronate + H+ | cytosol | - | 1169382.3.1868_56.peg | -
814DIOH_EFV_GLC_GLCAASE: 8 14-Dihydroxyefavirenz Glucuronide beta-glucuronidase | 8,14-Dihydroxyefavirenz Glucuronide + H2O → 8,14-Dihydroxyefavirenz + D-glucuronate + H+ | cytosol | - | 1169382.3.1868_56.peg | -
8OH_EFV_GLC_GLCAASE: 8-hydroxy-Efavirenz Glucuronide beta-glucuronidase | 8-hydroxy-Efavirenz Glucuronide + H2O → 8-hydroxy-Efavirenz + D-glucuronate + H+ | cytosol | - | 1169382.3.1868_56.peg | -
AC5ASAc: 5-aminosalicylic acid acetylation | 5-Aminosalicylic Acid (Mesalamine) + Acetyl-CoA → N-Acetyl-5-Aminosalicylic Acid + CoA | cytosol | - | 1169382.3.1640_48.peg | -
ACMPGLU_GLCAASE: Acetaminophen glucuronide beta-glucuronidase | Acetaminophen glucuronide + H2O → acetaminophen/ paracetamol + D-glucuronate | cytosol | - | 1169382.3.1868_56.peg | -
ACMP_GLC_GLCAASE: Acetaminophen Glucuronide beta-glucuronidase | Acetaminophen Glucuronide + H2O → acetaminophen/ paracetamol + D-glucuronate | cytosol | - | 1169382.3.1868_56.peg | -
AC_AMN_B_GLY_GLC_GLCAASE: Acetyl 4-Aminobenzoylglycine Glucuronide beta-glucuronidase | Acetyl 4-Aminobenzoylglycine Glucuronide + H2O → Acetyl 4-Aminobenzoylglycine + D-glucuronate | cytosol | - | 1169382.3.1868_56.peg | -
ALKP_R788epp: Glycerone Phosphate Phosphohydrolase (Fostamatinib), periplasmatic | O2 [periplasm] + R788 (Fostamatinib) [periplasm] → CO2 [periplasm] + H+ [cytosol] + phosphate [cytosol] + R406 [periplasm] | several | - | - | -
ALPZ_4OH_GLC_GLCAASE: 4-Hydroxyalprazolam Glucuronide beta-glucuronidase | 4-Hydroxyalprazolam Glucuronide + H2O → 4-Hydroxyalprazolam + D-glucuronate | cytosol | - | 1169382.3.1868_56.peg | -
ALPZ_AOH_GLC_GLCAASE: Alpha-Hydroxyalprazolam Glucuronide beta-glucuronidase | Alpha-Hydroxyalprazolam Glucuronide + H2O → Alpha-Hydroxyalprazolam + D-glucuronate | cytosol | - | 1169382.3.1868_56.peg | -
AM14_GLC_GLCAASE: Desmethylalfentanil Glucuronide (AM14 Glucuronide) beta-glucuronidase | Desmethylalfentanil Glucuronide (AM14 Glucuronide) + H2O → Desmethylalfentanil (AM14) + D-glucuronate + H+ | cytosol | - | 1169382.3.1868_56.peg | -
AM1CGLC_GLCAASE: AM1c-glucuronide (cyclosporine) beta-glucuronidase | AM1c-glucuronide (cyclosporine) + H2O → AM1c (cyclosporine) + D-glucuronate | cytosol | - | 1169382.3.1868_56.peg | -
AM5_GLC_GLCAASE: N-(4-Hydroxyphenyl)Propanamide Glucuronide (AM5 Glucuronide) beta-glucuronidase | N-(4-Hydroxyphenyl)Propanamide Glucuronide (AM5 Glucuronide) + H2O → N-(4-Hydroxyphenyl)Propanamide (AM5) + D-glucuronate + H+ | cytosol | - | 1169382.3.1868_56.peg | -
AM6_GLC_GLCAASE: Desmethylnoralfentanil Glucuronide (AM6 Glucuronide) beta-glucuronidase | Desmethylnoralfentanil Glucuronide (AM6 Glucuronide) + H2O → Desmethylnoralfentanil (AM6) + D-glucuronate + H+ | cytosol | - | 1169382.3.1868_56.peg | -
AMIO_C_GLC_GLCAASE: Carboxylamiodarone Glucuronide (M19) beta-glucuronidase | Carboxylamiodarone Glucuronide (M19) + H2O → Carboxylamiodarone (M12) + D-glucuronate + H+ | cytosol | - | 1169382.3.1868_56.peg | -
AMIO_GLC_GLCAASE: Amiodarone Glucuronide (M16) beta-glucuronidase | Amiodarone Glucuronide (M16) + H2O → Amiodarone + D-glucuronate + H+ | cytosol | - | 1169382.3.1868_56.peg | -
AMNTD_M6_GLC_GLCAASE: Amantadine M6 Glucuronide beta-glucuronidase | Amantadine M6 Glucuronide + H2O → Oxidation Product Of M3 M6 + D-glucuronate | cytosol | - | 1169382.3.1868_56.peg | -
AMN_B_GLY_GLC_GLCAASE: 4-Aminobenzoylglycine Glucuronide beta-glucuronidase | 4-Aminobenzoylglycine Glucuronide + H2O → 4-Aminobenzoylglycine + D-glucuronate | cytosol | - | 1169382.3.1868_56.peg | -
ATVACYLGLUC_GLCAASE: atorvastatin-acyl-glucuronide / G2 beta-glucuronidase | atorvastatin-acyl-glucuronide / G2 → atorvastatin-lactone + D-glucuronate | cytosol | - | 1169382.3.1868_56.peg | -
ATVETHGLUC_GLCAASE: atorvastatin-ether-glucuronide -G1 beta-glucuronidase | atorvastatin-ether-glucuronide -G1 + 2 H2O → atorvastatin-acid + 2 D-glucuronate | cytosol | - | 1169382.3.1868_56.peg | -
ATVLACGLUC_GLCAASE: atorvastatin-lactone-ether-glucuronide / G3 beta-glucuronidase | atorvastatin-lactone-ether-glucuronide / G3 + H2O → atorvastatin-lactone + D-glucuronate | cytosol | - | 1169382.3.1868_56.peg | -
BHPM_GLC_GLCAASE: Bis-(P-Hydroxy-Phenyl)-Pyridyl-2-Methane Glucuronide beta-glucuronidase | Bis-(P-Hydroxy-Phenyl)-Pyridyl-2-Methane Glucuronide + H2O → (Bis-(P-Hydroxyphenyl)-Pyridyl-2-Methane + D-glucuronate + H+ | cytosol | - | 1169382.3.1868_56.peg | -
BILR_M10_GLCAASE: BILR M10 beta-glucuronidase | BILR M10 + H2O → BILR 355 + D-glucuronate + H+ | cytosol | - | 1169382.3.1868_56.peg | -
BILR_M12_GLCAASE: BILR M12 beta-glucuronidase | BILR M12 + H2O → BILR M7 + D-glucuronate + H+ | cytosol | - | 1169382.3.1868_56.peg | -
BILR_M15_GLCAASE: BILR M15 beta-glucuronidase | BILR M15 + H2O → BILR M14 + D-glucuronate + H+ | cytosol | - | 1169382.3.1868_56.peg | -
BILR_M16_GLCAASE: BILR M16 beta-glucuronidase | BILR M16 + H2O → BILR 355 + D-glucuronate + H+ | cytosol | - | 1169382.3.1868_56.peg | -
BSN_GLC_GLCAASE: Bosentan Glucuronide beta-glucuronidase | Bosentan Glucuronide + H2O → Bosentan + D-glucuronate + H+ | cytosol | - | 1169382.3.1868_56.peg | -
BZ_GLC_GLCAASE: Benzoic Acid Glucuronide beta-glucuronidase | Benzoic Acid Glucuronide + H2O → benzoate + D-glucuronate + H+ | cytosol | - | 1169382.3.1868_56.peg | -
CAP_NRepp: Chloramphenicol Microbiota nitroreduction, periplasmatic | Chloramphenicol [periplasm] + H+ [cytosol] + NADPH [cytosol] ⇌ H2O [cytosol] + NADP+ [cytosol] + Nitrosochloramphenicol [periplasm] | several | - | - | -
CARIBUP_S_GLCAASE: S-carboxy ibuprofen beta-glucuronidase | S-carboxy ibuprofen glucuronide + H2O → S-carboxy ibuprofen + D-glucuronate + H+ | cytosol | - | 1169382.3.1868_56.peg | -
CBZ_GLC_GLCAASE: Carbamazepine Glucuronide beta-glucuronidase | Carbamazepine Glucuronide + H2O → Carbamazepine + D-glucuronate | cytosol | - | 1169382.3.1868_56.peg | -
CCOuqpp: Cytochrome Cbb3 oxidase (Ubiquinol), periplasmatic | 4 H+ [cytosol] + 0.5 O2 [cytosol] + Ubiquinol-8 [cytosol] → H2O [cytosol] + 4 H+ [periplasm] + Ubiquinone-8 [cytosol] | several | - | - | -
CD6168_GLC_GLCAASE: CD6168 Glucuronide beta-glucuronidase | CD6168 Glucuronide + H2O → CD6168 + D-glucuronate + 2 H+ | cytosol | - | 1169382.3.1868_56.peg | -
CHLPHNCL_GLC_GLCAASE: Chloramphenicol 3-Glucuronide beta-glucuronidase | Chloramphenicol 3-Glucuronide + H2O → Chloramphenicol + D-glucuronate | cytosol | - | 1169382.3.1868_56.peg | -
CLCXB_C_GLC_GLCAASE: Carboxycelecoxib Glucuronide beta-glucuronidase | Carboxycelecoxib Glucuronide + H2O → Carboxycelecoxib + D-glucuronate + H+ | cytosol | - | 1169382.3.1868_56.peg | -
CLCXB_GLC_GLCAASE: Celecoxib Glucuronide beta-glucuronidase | Celecoxib Glucuronide + H2O → Celecoxib + D-glucuronate | cytosol | - | 1169382.3.1868_56.peg | -
CLOBI_GLC_GLCAASE: Clopidogrel Acyl-Beta-D-Glucuronide beta-glucuronidase | Clopidogrel Acyl-Beta-D-Glucuronide + H2O → Clopidogrel Carboxylic Acid + D-glucuronate | cytosol | - | 1169382.3.1868_56.peg | -
CVM1GLUC_GLCAASE: cerivastatin-M1-glucuronide beta-glucuronidase | cerivastatin-M1-glucuronide + H2O → cerivastatin-M1 + D-glucuronate | cytosol | - | 1169382.3.1868_56.peg | -
CVM23GLUC_GLCAASE: cerivastatin-M23-glucuronide beta-glucuronidase | cerivastatin-M23-glucuronide + H2O → cerivastatin-M23 + D-glucuronate | cytosol | - | 1169382.3.1868_56.peg | -
CZP_NRepp: Clonazepam Microbiota nitroreduction, periplasmatic | Clonazepam [periplasm] + 3 H+ [cytosol] + 3 NADPH [cytosol] ⇌ 7-Aminoclonazepam [periplasm] + 2 H2O [cytosol] + 3 NADP+ [cytosol] | several | - | - | -
DAA_GLC_GLCAASE: Deaminated Amiodarone Glucuronide (M14) beta-glucuronidase | Deaminated Amiodarone Glucuronide (M14) + H2O → Deaminated Amiodarone (M5) + D-glucuronate | cytosol | - | 1169382.3.1868_56.peg | -
DCF_GLC_GLCAASE: Diclofenac Acyl Glucuronide beta-glucuronidase | Diclofenac Acyl Glucuronide + H2O → Diclofenac + D-glucuronate + H+ | cytosol | - | 1169382.3.1868_56.peg | -
DDEA_GLC_GLCAASE: Di-N-Desethylamiodarone Glucuronide Conjugate (DDEA_Glc) beta-glucuronidase | Di-N-Desethylamiodarone Glucuronide Conjugate (DDEA_Glc) + H2O → Di-N-Desethylamiodarone (DDEA) + D-glucuronate | cytosol | - | 1169382.3.1868_56.peg | -
DES_ASTZL_GLC_GLCAASE: Desmethylastemozole Glucuronide beta-glucuronidase | Desmethylastemozole Glucuronide + H2O → Desmethylastemizole + D-glucuronate | cytosol | - | 1169382.3.1868_56.peg | -
DIGOXIN_GLC_GLCAASE: Digoxin 16-Glucuronide beta-glucuronidase | Digoxin 16-Glucuronide + H2O → Digoxin + D-glucuronate + H+ | cytosol | - | 1169382.3.1868_56.peg | -
DLB_GLC_GLCAASE: Deleobuvir Glucuronide beta-glucuronidase | Deleobuvir Glucuronide + H2O → Deleobuvir + D-glucuronate + 2 H+ | cytosol | - | 1169382.3.1868_56.peg | -
DNPZ_M11_GLCAASE: Donepezil Metabolite M11 beta-glucuronidase | Donepezil Metabolite M11 + H2O → 6-O-Desmethyldonepezil + D-glucuronate | cytosol | - | 1169382.3.1868_56.peg | -
DNPZ_M12_GLCAASE: Donepezil Metabolite M12 beta-glucuronidase | Donepezil Metabolite M12 + H2O → 5-O-Desmethyl Donepezil + D-glucuronate | cytosol | - | 1169382.3.1868_56.peg | -
DNPZ_M13_GLCAASE: Donepezil Metabolite M13 beta-glucuronidase | Donepezil Metabolite M13 + H2O → Donepezil Metabolite M9 + D-glucuronate | cytosol | - | 1169382.3.1868_56.peg | -
DNPZ_M14_GLCAASE: Donepezil Metabolite M14 beta-glucuronidase | Donepezil Metabolite M14 + H2O → Donepezil Metabolite M9 + D-glucuronate | cytosol | - | 1169382.3.1868_56.peg | -
DOH_ETR_GLC_GLCAASE: Etravarine Dihydroxylated Glucuronide beta-glucuronidase | Etravarine Dihydroxylated Glucuronide + H2O → Etravarine Dihydroxylated (M4, M5, M6) + D-glucuronate + H+ | cytosol | - | 1169382.3.1868_56.peg | -
DOH_VCZ_GLC_GLCAASE: Dihydroxyvoriconazole Glucuronide beta-glucuronidase | Dihydroxyvoriconazole Glucuronide + H2O → Dihydroxyvoriconazole + D-glucuronate + H+ | cytosol | - | 1169382.3.1868_56.peg | -
DXO_GLC_GLCAASE: Dextrorphan O-Glucuronide beta-glucuronidase | Dextrorphan O-Glucuronide + H2O → Dextrorphan + D-glucuronate + H+ | cytosol | - | 1169382.3.1868_56.peg | -
EFV_GLC_GLCAASE: Efavirenz Glucuronide beta-glucuronidase | Efavirenz Glucuronide + H2O → Efavirenz + D-glucuronate + H+ | cytosol | - | 1169382.3.1868_56.peg | -
ELTR_GLC_GLCAASE: Eltrombopag Glucuronide (M2) beta-glucuronidase | Eltrombopag Glucuronide (M2) + H2O → Eltrombopag + D-glucuronate + H+ | cytosol | - | 1169382.3.1868_56.peg | -
ELTR_M4_GLCAASE: Eltrombopag M4 (Glucuronide Conjugate) beta-glucuronidase | Eltrombopag M4 (Glucuronide Conjugate) + H2O → D-glucuronate + H+ + Sb_Y (Intermediate Of M4) | cytosol | - | 1169382.3.1868_56.peg | -
ESTRADIOLGLC_GLCAASE: Estradiol-17-glucuronide beta-glucuronidase | 17beta-estradiol 3-glucosiduronic acid + H2O → Estradiol c + D-glucuronate + H+ | cytosol | - | 1169382.3.1868_56.peg | -
ESTRIOLGLC_GLCAASE: Estriol-16-glucuronide beta-glucuronidase | 16-Glucuronide-estriol + H2O → Estriol c + D-glucuronate + H+ | cytosol | - | 1169382.3.1868_56.peg | -
ESTRONEGLC_GLCAASE: Estrone-3-glucuronide beta-glucuronidase | estrone 3-glucosiduronic acid + H2O → Estrone cytosol + D-glucuronate + H+ | cytosol | - | 1169382.3.1868_56.peg | -
EZTMB_GLC_GLCAASE: Ezetimibe Glucuronide beta-glucuronidase | Ezetimibe Glucuronide + H2O → Ezetimibe + D-glucuronate | cytosol | - | 1169382.3.1868_56.peg | -
FCSND: Cytosine Deaminase (5-Fluorocytosine) | 5-Fluorocytosine + H2O + H+ → 5-Fluorouracil + Ammonium | cytosol | - | 1169382.3.408.peg | -
FCSNDepp: Cytosine Deaminase (5-Fluorocytosine), periplasmatic | 5-Fluorocytosine + H2O + H+ → 5-Fluorouracil + Ammonium | periplasm | - | - | -
FVSGLUC_GLCAASE: fluvstatin-glucuronide beta-glucuronidase | fluvstatin-glucuronide + H2O → fluvastatin + D-glucuronate | cytosol | - | 1169382.3.1868_56.peg | -
FVSTETGLU_GLCAASE: des-isopropyl-dihydro-fluvastatin-tetranor-glucuronide beta-glucuronidase | des-isopropyl-dihydro-fluvastatin-tetranor-glucuronide + H2O → des-isopropyl-dihydro-fluvastatin-tetranor + D-glucuronate | cytosol | - | 1169382.3.1868_56.peg | -
GLTMN_GLC_GLCAASE: Galantamine Glucuronide beta-glucuronidase | Galantamine Glucuronide + H2O → D-glucuronate + Galantamine | cytosol | - | 1169382.3.1868_56.peg | -
GMFL_GLC_GLCAASE: Gemfibrozil 1-O-Beta-Glucuronide beta-glucuronidase | Gemfibrozil 1-O-Beta-Glucuronide + H2O → D-glucuronate + Gemfibrozil + H+ | cytosol | - | 1169382.3.1868_56.peg | -
GMFL_MIII_GLC_GLCAASE: M3 Glucuronide beta-glucuronidase | M3 Glucuronide + H2O → D-glucuronate + Gemfibrozil M3 (Benzoic Acid Metabolite) + H+ | cytosol | - | 1169382.3.1868_56.peg | -
GMFL_MII_GLC_GLCAASE: M2 Glucuronide beta-glucuronidase | M2 Glucuronide + H2O → D-glucuronate + Gemfibrozil M2 (Benzyl Alcohol Metabolite) + H+ | cytosol | - | 1169382.3.1868_56.peg | -
GMFL_MI_GLC_GLCAASE: M1 Glucuronide beta-glucuronidase | M1 Glucuronide + H2O → D-glucuronate + Gemfibrozil M1 (4-Ring Hydroxylated Metabolite) + H+ | cytosol | - | 1169382.3.1868_56.peg | -
GTACMP_GLCAASE: glucuronide-thiomethyl-acetaminophen conjugate beta-glucuronidase | glucuronide-thiomethyl-acetaminophen conjugate + H2O → D-glucuronate + thiomethyl-conjugate-acetaminophen | cytosol | - | 1169382.3.1868_56.peg | -
HKtpp: H+/K+ Gastric/Non-Gastric P-ATPase And ABC ATPase, periplasmatic | ATP [cytosol] + H2O [cytosol] + potassium [periplasm] → ADP [cytosol] + H+ [periplasm] + potassium [cytosol] + phosphate [cytosol] | several | 3.6.3.10, 3.6.3.12 | - | -
HST_37_DIGLC_GLCAASE: Hesperetin 3 7-Diglucuronide beta-glucuronidase | H2O + Hesperetin 3,7-Diglucuronide → D-glucuronate + Hesperetin 7-O-Glucuronide (Aglycone Of Hesperidin) | cytosol | - | 1169382.3.1868_56.peg | -
HST_7_GLC_GLCAASE: Hesperetin 7-O-Glucuronide (Aglycone Of Hesperidin) beta-glucuronidase | H2O + Hesperetin 7-O-Glucuronide (Aglycone Of Hesperidin) → D-glucuronate + Hesperetin | cytosol | - | 1169382.3.1868_56.peg | -
HST_37_DIGLC_GLCAASE2: Hesperetin 3 7-Diglucuronide beta-glucuronidase | H2O + Hesperetin 3,7-Diglucuronide → D-glucuronate + Hesperetin 3-O-Glucuronide (Aglycone Of Hesperidin) | cytosol | - | 1169382.3.1868_56.peg | -
HST_3_GLC_GLCAASE: Hesperetin 3-O-Glucuronide (Aglycone Of Hesperidin) beta-glucuronidase | H2O + Hesperetin 3-O-Glucuronide (Aglycone Of Hesperidin) → D-glucuronate + Hesperetin | cytosol | - | 1169382.3.1868_56.peg | -
HST_3GLC_7S_GLCAASE: Hesperetin 3-O-Glucuronide 7-Sulfate beta-glucuronidase | H2O + Hesperetin 3-O-Glucuronide 7-Sulfate → D-glucuronate + H+ + Hesperetin 7-O-Sulfate | cytosol | - | 1169382.3.1868_56.peg | -
HST_7GLC_3S_GLCAASE: Hesperetin 7-O-Glucuronide 3-Sulfate beta-glucuronidase | H2O + Hesperetin 7-O-Glucuronide 3-Sulfate → D-glucuronate + H+ + Hesperetin 3-O-Sulfate | cytosol | - | 1169382.3.1868_56.peg | -
IBUPGLUC_GLCAASE: ibuprofen acyl glucuronide beta-glucuronidase | H2O + ibuprofen acyl glucuronide → D-glucuronate + H+ + ibuprofen-S | cytosol | - | 1169382.3.1868_56.peg | -
IMN_GLC_GLCAASE: Indomethacin Glucuronide beta-glucuronidase | H2O + Indomethacin Glucuronide → D-glucuronate + H+ + Indomethacin | cytosol | - | 1169382.3.1868_56.peg | -
INV_M1_GLCAASE: Indanyl Glucuronide M1 beta-glucuronidase | H2O + Indanyl Glucuronide M1 → D-glucuronate + H+ + Indinavir | cytosol | - | 1169382.3.1868_56.peg | -
ISNZDAc: 5-aminosalicylic acid acetylation | Acetyl-CoA + Isoniazid ⇌ N-Acetylisoniazid + CoA | cytosol | - | 1169382.3.1640_48.peg | -
ISOSORBIDE_5MN_GLC_GLCAASE: Isosorbide 5-Mononitrate 2-Beta-D-Glucuronide beta-glucuronidase | H2O + Isosorbide 5-Mononitrate 2-Beta-D-Glucuronide → D-glucuronate + Isosorbide 5-Mononitrate | cytosol | - | 1169382.3.1868_56.peg | -
KPROFEN_GLC_GLCAASE: Ketoprofen Glucuronide beta-glucuronidase | H2O + Ketoprofen Glucuronide → D-glucuronate + H+ + Ketoprofen (2-(3-Benzoylphenyl)Propionic Acid) | cytosol | - | 1169382.3.1868_56.peg | -
LSTN1GLUC_GLCAASE: Losartan-N1-glucuronide beta-glucuronidase | H2O + Losartan-N1-glucuronide → D-glucuronate + H+ + Losartan | cytosol | - | 1169382.3.1868_56.peg | -
LSTNM4_GLCAASE: Losartan-M4 (glucuronide derivative) beta-glucuronidase | H2O + Losartan-M4 (glucuronide derivative) → D-glucuronate + H+ + Losartan-E3174/ losartan-M6 | cytosol | - | 1169382.3.1868_56.peg | -
LSTNM7_GLCAASE: Losartan-N2-glucuronide / Losartan-M7 beta-glucuronidase | H2O + Losartan-N2-glucuronide / Losartan-M7 → D-glucuronate + H+ + Losartan | cytosol | - | 1169382.3.1868_56.peg | -
MDZGLC_GLCAASE: Midazolam-glucuronide beta-glucuronidase | H2O + Midazolam-Glucuronide → D-glucuronate + H+ + Midazolam | cytosol | - | 1169382.3.1868_56.peg | -
MDZ_GLC_GLCAASE: Midazolam Glucuronide beta-glucuronidase | H2O + Midazolam Glucuronide → D-glucuronate + Midazolam | cytosol | - | 1169382.3.1868_56.peg | -
MISO_GLC_GLCAASE: Misonidazole Glucuronide beta-glucuronidase | H2O + Misonidazole Glucuronide → D-glucuronate + Misonidazole | cytosol | - | 1169382.3.1868_56.peg | -
MRPHN_3GLC_GLCAASE: Morphine 3-Glucuronide beta-glucuronidase | H2O + Morphine 3-Glucuronide → D-glucuronate + H+ + Morphine | cytosol | - | 1169382.3.1868_56.peg | -
MRPHN_6GLC_GLCAASE: Morphine 6-Glucuronide beta-glucuronidase | H2O + Morphine 6-Glucuronide → D-glucuronate + H+ + Morphine | cytosol | - | 1169382.3.1868_56.peg | -
MTZ_GLC_GLCAASE: Metronidazole Beta-D-Glucuronide beta-glucuronidase | H2O + Metronidazole Beta-D-Glucuronide → D-glucuronate + Metronidazole | cytosol | - | 1169382.3.1868_56.peg | -
NSLDP_M5_GLC_GLCAASE: Nisoldipine (M5) Glucuronide beta-glucuronidase | H2O + Nisoldipine (M5) Glucuronide → D-glucuronate + H+ + Nisoldipine (M5) | cytosol | - | 1169382.3.1868_56.peg | -
NVERP_GLC_GLCAASE: Norverapamil Glucuronide beta-glucuronidase | H2O + H+ + Norverapamil Glucuronide → D-glucuronate + Norverapamil | cytosol | - | 1169382.3.1868_56.peg | -
NVERPtepp: beta-glucuronidase reaction product export Norverapamil, periplasmatic | Norverapamil [cytosol] → Norverapamil [periplasm] | several | - | - | -
NZP_NRepp: Nitrazepam Microbiota nitroreduction, periplasmatic | 3 H+ [periplasm] + 3 NADPH [cytosol] + Nitrazepam, Benzalin, Neozepam [periplasm] ⇌ 7-Amino Nitrozepam [periplasm] + 2 H2O [periplasm] + 3 NADP+ [cytosol] | several | - | - | -
N_OH_PHTN_GLC_GLCAASE: N-Hydroxylated Phenacetin Glucuronide beta-glucuronidase | N-Hydroxylated Phenacetin Glucuronide + H2O → N-Hydroxylated Phenacetin + D-glucuronate | cytosol | - | 1169382.3.1868_56.peg | -
ODSM_EGLTMN_GLC_GLCAASE: O-Desmethylepigalantamine Glucuronide beta-glucuronidase | H2O + O-Desmethylepigalantamine Glucuronide → D-glucuronate + O-Desmethylepigalantamine | cytosol | - | 1169382.3.1868_56.peg | -
ODSM_GLTMN_GLC_GLCAASE: O-Desmethylgalantamine Glucuronide beta-glucuronidase | H2O + O-Desmethylgalantamine Glucuronide → D-glucuronate + O-Desmethylgalantamine | cytosol | - | 1169382.3.1868_56.peg | -
OH_ETR_GLC_GLCAASE: Etravarine Monohydroxylated Glucuronide (M7) beta-glucuronidase | H2O + Etravarine Monohydroxylated Glucuronide (M7) → D-glucuronate + H+ + Etravarine Monohydroxylated (M1, M2, M3) | cytosol | - | 1169382.3.1868_56.peg | -
OH_PBL_GLC_GLCAASE: Phenobarbital O-Glucuronide beta-glucuronidase | H2O + Phenobarbital O-Glucuronide → D-glucuronate + P-Hydroxyphenobarbital | cytosol | - | 1169382.3.1868_56.peg | -
PHPPA_GLC_GLCAASE: 3-(3-Hydroxyphenyl)Propionate Glucuronide beta-glucuronidase | H2O + 3-(3-Hydroxyphenyl)Propionate Glucuronide → D-glucuronate + p-hydroxyphenylpropionic acid | cytosol | - | 1169382.3.1868_56.peg | -
PHTN_GLC_GLCAASE: Phenacetin Glucuronide beta-glucuronidase | H2O + Phenacetin Glucuronide → N-Hydroxylated Phenacetin + D-glucuronate | cytosol | - | 1169382.3.1868_56.peg | -
PROB_GLC_GLCAASE: Probenecid Acyl Beta-D-Glucuronide beta-glucuronidase | H2O + Probenecid Acyl Beta-D-Glucuronide → D-glucuronate + H+ + Probenecid | cytosol | - | 1169382.3.1868_56.peg | -
PRONT_GLC_GLCAASE: Prontosil Glucuronide beta-glucuronidase | H2O + Prontosil Glucuronide → D-glucuronate + Prontosil | cytosol | - | 1169382.3.1868_56.peg | -
PROPL_GLC_GLCAASE: Propranolol Glucuronide beta-glucuronidase | H2O + Propranolol Glucuronide → D-glucuronate + Propranolol | cytosol | - | 1169382.3.1868_56.peg | -
PRX_MII_GLC_GLCAASE: Paroxetine Mii Glucuronide beta-glucuronidase | H2O + Paroxetine Mii Glucuronide → D-glucuronate + H+ + Paroxetine Mii | cytosol | - | 1169382.3.1868_56.peg | -
PRX_MI_GLC_GLCAASE: Paroxetine Mi Glucuronide beta-glucuronidase | H2O + Paroxetine Mi Glucuronide → D-glucuronate + H+ + Paroxetine Mi | cytosol | - | 1169382.3.1868_56.peg | -
PTVSTGLUC_GLCAASE: pitavastatin-glucuronide beta-glucuronidase | 2 H2O + pitavastatin-glucuronide → 2 D-glucuronate + 2 H+ + pitavastatin | cytosol | - | 1169382.3.1868_56.peg | -
PVSGLUC_GLCAASE: pravastatin glucuronide beta-glucuronidase | H2O + pravastatin glucuronide → D-glucuronate + pravastatin | cytosol | - | 1169382.3.1868_56.peg | -
R406_GLC_GLCAASE: Lactam N-Glucuronide Of R406 beta-glucuronidase | H2O + Lactam N-Glucuronide Of R406 → D-glucuronate + H+ + R406 | cytosol | - | 1169382.3.1868_56.peg | -
R529_GLC_GLCAASE: Glucuronide R529 beta-glucuronidase | H2O + Glucuronide R529 → D-glucuronate + H+ + R529 | cytosol | - | 1169382.3.1868_56.peg | -
REGFNB_GLC_GLCAASE: Regorafenib-glucuronide beta-glucuronidase | H2O + regorafenib-N-ß-glucuronide → D-glucuronate + H+ + Regorafenib | cytosol | - | 1169382.3.1868_56.peg | -
REP_GLC_GLCAASE: Repaglinide Acyl-Beta-D-Glucuronide beta-glucuronidase | H2O + Repaglinide Acyl-Beta-D-Glucuronide → D-glucuronate + H+ + Repaglinide | cytosol | - | 1169382.3.1868_56.peg | -
RPN_104557_CB_GLC_GLCAASE: SKF 104557 Carbamyl Glucuronide beta-glucuronidase | H2O + SKF 104557 Carbamyl Glucuronide → CO2 + D-glucuronate + H+ + SKF 104557 (N-Despropyl Ropinirole) | cytosol | - | 1169382.3.1868_56.peg | -
RPN_96990_GLC_GLCAASE: SKF 96990 Glucuronide beta-glucuronidase | H2O + SKF 96990 Glucuronide → D-glucuronate + SKF 96990 | cytosol | - | 1169382.3.1868_56.peg | -
RPN_OH_GLC_GLCAASE: SKF 89124 Glucuronide beta-glucuronidase | H2O + SKF 89124 Glucuronide → D-glucuronate + Hydroxy Ropinirole | cytosol | - | 1169382.3.1868_56.peg | -
RSVGLUC_GLCAASE: rosuvastatin-glucuronide beta-glucuronidase | 2 H2O + rosuvastatin-glucuronide → 2 D-glucuronate + 2 H+ + rosuvastatin | cytosol | - | 1169382.3.1868_56.peg | -
R_6OH_WARF_GLC_GLCAASE: R-6-Hydroxywarfarin Glucuronate beta-glucuronidase | R-6-Hydroxywarfarin Glucuronate + H2O → R-6-Hydroxywarfarin + D-glucuronate + 2 H+ | cytosol | - | 1169382.3.1868_56.peg | -
R_7OH_WARF_GLC_GLCAASE: R-7-Hydroxy Warfarin Glucuronate beta-glucuronidase | R-7-Hydroxy Warfarin Glucuronate + H2O → R-7-Hydroxywarfarin + D-glucuronate + 2 H+ | cytosol | - | 1169382.3.1868_56.peg | -
R_8OH_WARF_GLC_GLCAASE: R-8-Hydroxywarfarin Glucuronate beta-glucuronidase | R-8-Hydroxywarfarin Glucuronate + H2O → R-8-Hydroxywarfarin + D-glucuronate + 2 H+ | cytosol | - | 1169382.3.1868_56.peg | -
SCH_488128_GLCAASE: SCH 488128 beta-glucuronidase | H2O + SCH 488128 → Ezetimibe + D-glucuronate | cytosol | - | 1169382.3.1868_56.peg | -
SCH_57871_GLC_GLCAASE: SCH 57871 Glucuronide beta-glucuronidase | H2O + SCH 57871 Glucuronide → D-glucuronate + SCH 57871 | cytosol | - | 1169382.3.1868_56.peg | -
SELRdmqpp: Selenate reductase (2-demethylmenaquinone), periplasmatic | 2-Demethylmenaquinol 8 [cytosol] + selenate [periplasm] → 2-Demethylmenaquinone 8 [cytosol] + H2O [periplasm] + selenite [periplasm] | several | - | - | -
SELRmqpp: Selenate reductase (Menaquinol), periplasmatic | Menaquinol 8 [cytosol] + selenate [periplasm] → H2O [periplasm] + Menaquinone 8 [cytosol] + selenite [periplasm] | several | - | - | -
SFND_1689_GLC_GLCAASE: Nw 1689 Acyl Glucuronide beta-glucuronidase | H2O + Nw 1689 Acyl Glucuronide → D-glucuronate + H+ + Nw 1689 (N-Dealkylated Safinamide) | cytosol | - | 1169382.3.1868_56.peg | -
SFTZ_GLC_GLCAASE: Sulfathiazole Glucuronide beta-glucuronidase | H2O + Sulfathiazole Glucuronide → D-glucuronate + Sulfathiazole | cytosol | - | 1169382.3.1868_56.peg | -
SIMVGLUC_GLCAASE: simvastatin-acyl-glucuronide beta-glucuronidase | H2O + simvastatin-acyl-glucuronide → D-glucuronate + H+ + simvastatin dihydroxy acid form | cytosol | - | 1169382.3.1868_56.peg | -
SMAP_GLC_GLCAASE: 2-Sulfamoylacetylphenol Glucuronide beta-glucuronidase | H2O + 2-Sulfamoylacetylphenol Glucuronide → D-glucuronate + H+ + 2-Sulfamoylacetylphenol | cytosol | - | 1169382.3.1868_56.peg | -
SN38G_GLCAASE: SN38 glucuronide beta-glucuronidase | H2O + SN38 glucuronide → D-glucuronate + H+ + SN-38 | cytosol | - | 1169382.3.1868_56.peg | -
SPZ_GLC_GLCAASE: Sulfinpyrazone Glucuronide beta-glucuronidase | H2O + Sulfinpyrazone Glucuronide → D-glucuronate + Sulfinpyrazone | cytosol | - | 1169382.3.1868_56.peg | -
SPZ_SFN_GLC_GLCAASE: Sulfinpyrazone Sulfone Glucuronide beta-glucuronidase | H2O + Sulfinpyrazone Sulfone Glucuronide → D-glucuronate + Sulfinpyrazone Sulfone | cytosol | - | 1169382.3.1868_56.peg | -
STG_M3_GLCAASE: Sitagliptin M3 (Ether Glucuronide Conjugate Of A Hydroxylated Derivative) beta-glucuronidase | H2O + Sitagliptin M3 (Ether Glucuronide Conjugate Of A Hydroxylated Derivative) → D-glucuronate + Sitagliptin | cytosol | - | 1169382.3.1868_56.peg | -
STG_M4_GLCAASE: Sitagliptin M4 (N-Carbomyl Glucuronide Conjugate) beta-glucuronidase | H2O + H+ + Sitagliptin M4 (N-Carbomyl Glucuronide Conjugate) → CO2 + D-glucuronate + Sitagliptin | cytosol | - | 1169382.3.1868_56.peg | -
S_4OH_WARF_GLC_GLCAASE: S-4-Hydroxywarfarin Glucuronate beta-glucuronidase | S-4-Hydroxywarfarin Glucuronate + H2O → S-4-Hydroxywarfarin + D-glucuronate + 2 H+ | cytosol | - | 1169382.3.1868_56.peg | -
S_6OH_WARF_GLC_GLCAASE: S-6-Hydroxywarfarin Glucuronate beta-glucuronidase | S-6-Hydroxywarfarin Glucuronate + H2O → S-6-Hydroxywarfarin + D-glucuronate + 2 H+ | cytosol | - | 1169382.3.1868_56.peg | -
TAT_GLCAASE: N-(2-Methyl-3-Chlorophenyl)-Anthranilic Acid beta-glucuronidase | H2O + N-(2-Methyl-3-Chlorophenyl)-Anthranilic Acid → D-glucuronate + H+ + Tolfenamic Acid | cytosol | - | 1169382.3.1868_56.peg | -
TGZ_GLC_GLCAASE: Troglitazone Glucuronide beta-glucuronidase | H2O + Troglitazone Glucuronide → D-glucuronate + Troglitazone | cytosol | - | 1169382.3.1868_56.peg | -
THD2pp: NAD(P) transhydrogenase, periplasmatic | 2 H+ [periplasm] + NADH [cytosol] + NADP+ [cytosol] → 2 H+ [cytosol] + NAD+ [cytosol] + NADPH [cytosol] | several | 1.6.1.1 | - | -
TLF_A_M1_GLCAASE: N-(2-Hydroxymethyl-3-Chlorophenyl)-Anthranilic Acid beta-glucuronidase | H2O + N-(2-Hydroxymethyl-3-Chlorophenyl)-Anthranilic Acid → D-glucuronate + H+ + Tolfenamic Acid 2 | cytosol | - | 1169382.3.1868_56.peg | -
TLF_A_M2_GLCAASE: N-(2-Hydroxymethyl-3-Chloro-4-Hydroxyphenyl)-Anthranilic Acid beta-glucuronidase | H2O + N-(2-Hydroxymethyl-3-Chloro-4-Hydroxyphenyl)-Anthranilic Acid → D-glucuronate + H+ + Tolfenamic Acid 2A | cytosol | - | 1169382.3.1868_56.peg | -
TLF_A_M3_GLCAASE: N-(2-Formyl-3-Chlorophenyl) Anthranilic Acid beta-glucuronidase | H2O + N-(2-Formyl-3-Chlorophenyl) Anthranilic Acid → D-glucuronate + H+ + Tolfenamic Acid 3 | cytosol | - | 1169382.3.1868_56.peg | -
TLF_A_M4A_GLCAASE: Tolfenamic Acid M4A beta-glucuronidase | H2O + Tolfenamic Acid M4A → D-glucuronate + H+ + Tolfenamic Acid 1A | cytosol | - | 1169382.3.1868_56.peg | -
TLF_A_M4_GLCAASE: N-(2-Methyl-3- Chloro-4-Hydroxyphenyl)-Anthranilic Acid beta-glucuronidase | H2O + N-(2-Methyl-3- Chloro-4-Hydroxyphenyl)-Anthranilic Acid → D-glucuronate + H+ + Tolfenamic Acid 1A | cytosol | - | 1169382.3.1868_56.peg | -
TLF_A_M5A_GLCAASE: Tolfenamic Acid M5A beta-glucuronidase | H2O + Tolfenamic Acid M5A → D-glucuronate + Tolfenamic Acid 1B | cytosol | - | 1169382.3.1868_56.peg | -
TLF_A_M5B_GLCAASE: Tolfenamic Acid M5B beta-glucuronidase | H2O + Tolfenamic Acid M5B → D-glucuronate + N-(2-Methyl-3-Chloro-5-Hydroxyphenyl)-Anthranilic Acid | cytosol | - | 1169382.3.1868_56.peg | -
TLF_A_M5_GLCAASE: N-(2-Methyl-3-Chloro-5-Hydroxyphenyl)-Anthranilic Acid beta-glucuronidase | H2O + N-(2-Methyl-3-Chloro-5-Hydroxyphenyl)-Anthranilic Acid → D-glucuronate + H+ + Tolfenamic Acid 1B | cytosol | - | 1169382.3.1868_56.peg | -
TLF_A_M6_GLCAASE: N-(2-Carboxy-3-Chlorophenyl)-Anthranilic Acid beta-glucuronidase | H2O + N-(2-Carboxy-3-Chlorophenyl)-Anthranilic Acid → D-glucuronate + H+ + Tolfenamic Acid 4 | cytosol | - | 1169382.3.1868_56.peg | -
TLF_A_M9_GLCAASE: N-(2-Methyl-3-Chloro-4-Metoxyphenyl)-Anthranilic Acid beta-glucuronidase | H2O + N-(2-Methyl-3-Chloro-4-Metoxyphenyl)-Anthranilic Acid → D-glucuronate + H+ + Tolfenamic Acid 1X | cytosol | - | 1169382.3.1868_56.peg | -
TLMS_GLC_GLCAASE: Telmisartan Glucuronide beta-glucuronidase | H2O + Telmisartan Glucuronide → D-glucuronate + H+ + Telmisartan | cytosol | - | 1169382.3.1868_56.peg | -
TOLCP_AC_GLC_GLCAASE: Tolcapone N-Acetyl Amino Glucuronide beta-glucuronidase | H2O + Tolcapone N-Acetyl Amino Glucuronide → D-glucuronate + Tolcapone N-Acetyl Amino Metabolite | cytosol | - | 1169382.3.1868_56.peg | -
TOLCP_AM_GLC_GLCAASE: Tolcapone Amine Glucuronide beta-glucuronidase | H2O + Tolcapone Amine Glucuronide → D-glucuronate + Tolcapone Amine Derivative | cytosol | - | 1169382.3.1868_56.peg | -
TOLCP_GLC_GLCAASE: Tolcapone 3-Beta-D-Glucuronide beta-glucuronidase | H2O + Tolcapone 3-Beta-D-Glucuronide → D-glucuronate + Tolcapone | cytosol | - | 1169382.3.1868_56.peg | -
TPNO_1GLC_4G_GLCAASE: Tempol 1-O-Glucuronide And 4-O-Glucoside beta-glucuronidase | H2O + Tempol 1-O-Glucuronide And 4-O-Glucoside → D-glucuronate + H+ + Tempol 4-O-Glucoside | cytosol | - | 1169382.3.1868_56.peg | -
TPNO_4GLC_GLCAASE: Tempol 4-O-Glucuronide beta-glucuronidase | H2O + Tempol 4-O-Glucuronide → D-glucuronate + H+ + Tempol Hydroxylamine | cytosol | - | 1169382.3.1868_56.peg | -
TSACMGLUC_GLCAASE: thiomethyl-sulphoxide-acetaminophen-glucuronide beta-glucuronidase | H2O + thiomethyl-sulphoxide-acetaminophen-glucuronide → D-glucuronate + thiomethyl-sulphoxide-conjugate-acetaminophen | cytosol | - | 1169382.3.1868_56.peg | -
ELTR_M3_GLCAASE: Eltrombopag M3 (Glucuronide Conjugate) beta-glucuronidase | 2 S-Adenosyl-L-homocysteine + Eltrombopag M3 (Glucuronide Conjugate) + 4 H+ + 2 NADH → 2 S-Adenosyl-L-methionine + D-glucuronate + 2 NAD+ + Sb-611855 (Intermediate Of M3) | cytosol | - | 1169382.3.1868_56.peg | -
GLC3MEACP_GLCAASE: glucuronide-conjugate of 3-methoxy-acetaminophen beta-glucuronidase | S-Adenosyl-L-methionine + glucuronide-conjugate of 3-methoxy-acetaminophen + H2O → 3-methoxy-acetaminophen + S-Adenosyl-L-homocysteine + D-glucuronate + H+ | cytosol | - | 1169382.3.1868_56.peg | -